Amino sugar and nucleotide sugar metabolism in Helicobacter mustelae (strain ATCC 43772 / LMG 18044 / NCTC 12198 / 12198)
Subsystem of Path2Models BMID000000141355, a genome-scale metabolic model of Helicobacter mustelae (strain ATCC 43772 / LMG 18044 / NCTC 12198 / 12198). It holds 36 reactions and 37 genes.
The model assigns no subsystems; reactions are grouped by the KEGG pathway of their KEGG reaction, so a group may be only a fragment of its pathway. Arrows are two-way because the pipeline did not curate directions.

1. GDP-L-fucose:NADP+ 4-oxidoreductase (3,5-epimerizing) (MNXR2597_i), EC 1.1.1.271
   H(+) + GDP-4-dehydro-6-deoxy-alpha-D-mannose(2-) + NADPH ⇌ GDP-beta-L-fucose(2-) + NADP(+)  (intracellular)
   Genes: HMU00900 or MetaCyc_GJBK_92_MONOMER
   KEGG R05692

2. UDP-N-acetylmuramate:NADP+ oxidoreductase (MNXR55988_i), EC 1.1.1.158
   H(+) + UDP-N-acetyl-3-O-(1-carboxylatovinyl)-alpha-D-glucosamine + NADPH ⇌ NADP(+) + UDP-N-acetyl-alpha-D-muramate  (intracellular)
   Genes: HMU05790 or MetaCyc_GJBK_605_MONOMER
   KEGG R03192

3. UDP-N-acetylmuramate:NADP+ oxidoreductase (MNXR56251_i), EC 1.1.1.158
   H(+) + NADH(2-) + UDP-N-acetyl-3-O-(1-carboxylatovinyl)-alpha-D-glucosamine ⇌ UDP-N-acetyl-alpha-D-muramate + NAD(+)  (intracellular)
   Genes: HMU05790
   KEGG R03191

4. R06894 (MNXR60312_i), EC 1.1.1.-
   H2O + 2 NAD(+) + UDP-N-acetyl-alpha-D-galactosamine ⇌ 2 H(+) + H(+) + 2 NADH(2-) + UDP-N-2-acetamido-2-deoxy-alpha-D-glucuronate  (intracellular)
   Genes: HMU06600
   KEGG R06894

5. UDP-N-acetyl-2-amino-2-deoxy-alpha-D-glucuronate:NAD+ 3-oxidoreductase (MNXR61390_i), EC 1.1.1.-, 1.1.1.335
   H(+) + NADH(2-) + UDP-2-acetamido-2-deoxy-alpha-D-ribo-hex-3-uluronate ⇌ UDP-N-2-acetamido-2-deoxy-alpha-D-glucuronate + NAD(+)  (intracellular)
   Genes: HMU06630
   KEGG R10140

6. UDP-glucose:NAD+ 6-oxidoreductase (MNXR24865_i), EC 1.1.1.22
   H2O + UDP-D-glucose(2-) + 2 NAD(+) ⇌ 3 H(+) + 2 NADH(2-) + UDP-alpha-D-glucuronate(3-)  (intracellular)
   Genes: MetaCyc_GJBK_684_MONOMER
   KEGG R00286

7. GDP-mannose 4,6-hydro-lyase (GDP-4-dehydro-6-deoxy-D-mannose-forming) (MNXR2783_i), EC 4.2.1.47
   H2O + GDP-4-dehydro-6-deoxy-alpha-D-mannose(2-) ⇌ GDP-alpha-D-mannose  (intracellular)
   Genes: HMU13180 or MetaCyc_GJBK_1351_MONOMER
   KEGG R00888

8. GTP:alpha-D-mannose-1-phosphate guanylyltransferase (MNXR3412_i), EC 2.7.7.13
   H(+) + GTP + alpha-D-mannose 1-phosphate(2-) ⇌ diphosphate(3-) + GDP-alpha-D-mannose  (intracellular)
   Genes: HMU13170 or MetaCyc_GJBK_1350_MONOMER
   KEGG R00885

9. GDP:D-mannose-1-phosphate guanylyltransferase (MNXR55693_i), EC 2.7.7.22
   H(+) + GDP-alpha-D-mannose + phosphate ⇌ H(+) + GDP(2-) + alpha-D-mannose 1-phosphate(2-)  (intracellular)
   Genes: HMU13170
   KEGG R00883

10. D-mannose 6-phosphate 1,6-phosphomutase (MNXR4351_i), EC 5.4.2.8
   alpha-D-mannose 1-phosphate(2-) ⇌ D-mannopyranose 6-phosphate(2-)  (intracellular)
   Genes: HMU13960 or MetaCyc_GJBK_1429_MONOMER
   KEGG R01818

11. D-mannose-6-phosphate aldose-ketose-isomerase (MNXR35641_i), EC 5.3.1.8
   beta-D-fructofuranose 6-phosphate(2-) ⇌ D-mannopyranose 6-phosphate(2-)  (intracellular)
   Genes: MetaCyc_GJBK_1350_MONOMER
   KEGG R00772, R01819

12. UTP:alpha-D-glucose-1-phosphate uridylyltransferase (MNXR37123_i), EC 2.7.7.9
   H(+) + diphosphate(3-) + UDP-D-glucose(2-) ⇌ H(+) + UTP (3-) + alpha-D-glucose 1-phosphate(2-)  (intracellular)
   Genes: HMU03640 or MetaCyc_GJBK_383_MONOMER
   KEGG R00289

13. alpha-D-Glucose 1-phosphate 1,6-phosphomutase (MNXR34277_i), EC 5.4.2.10, 5.4.2.2, 5.4.2.5, 5.4.2.6, 5.4.2.8
   alpha-D-glucose 6-phosphate(2-) ⇌ alpha-D-glucose 1-phosphate(2-)  (intracellular)
   Genes: HMU13960
   KEGG R00959

14. UDP-glucose:alpha-D-galactose-1-phosphate uridylyltransferase (MNXR56013_i), EC 2.7.7.12
   alpha-D-galactose 1-phosphate(2-) + UDP-D-glucose(2-) ⇌ alpha-D-glucose 1-phosphate(2-) + UDP-alpha-D-galactose  (intracellular)
   KEGG R00955

15. UDP-glucose 4-epimerase (MNXR55998_i), EC 5.1.3.2
   UDP-D-glucose(2-) ⇌ UDP-alpha-D-galactose  (intracellular)
   Genes: HMU00090 or MetaCyc_GJBK_9_MONOMER
   KEGG R00291

16. UTP:N-acetyl-alpha-D-glucosamine-1-phosphate uridylyltransferase (MNXR5200_i), EC 2.7.7.23
   H(+) + diphosphate(3-) + UDP-N-acetyl-alpha-D-glucosamine(2-) ⇌ H(+) + UTP (3-) + N-acetyl-alpha-D-glucosamine 1-phosphate(2-)  (intracellular)
   Genes: HMU02420 or MetaCyc_GJBK_255_MONOMER
   KEGG R00416

17. Acetyl-CoA:D-glucosamine-1-phosphate N-acetyltransferase (MNXR2417_i), EC 2.3.1.157
   H(+) + CoA + N-acetyl-alpha-D-glucosamine 1-phosphate(2-) ⇌ acetyl-CoA(4-) + alpha-D-glucosamine 1-phosphate(1-)  (intracellular)
   Genes: HMU02420 or MetaCyc_GJBK_255_MONOMER
   KEGG R05332

18. acetyl-CoA:UDP-4-amino-4,6-dideoxy-N-acetyl-beta-L-altrosamine 4-N-acetyltransferase (MNXR61241_i), EC 2.3.1.202
   H(+) + CoA + UDP-2,4-diacetamido-2,4,6-trideoxy-beta-L-altrose ⇌ acetyl-CoA(4-) + UDP-4-amino-4,6-dideoxy-N-acetyl-beta-L-altrosamine  (intracellular)
   Genes: HMU11710
   KEGG R09842

19. UDP-4-amino-4,6-dideoxy-N-acetyl-beta-L-altrosamine:2-oxoglutarate aminotransferase (MNXR61237_i), EC 2.6.1.92
   2-oxoglutarate + UDP-4-amino-4,6-dideoxy-N-acetyl-beta-L-altrosamine ⇌ UDP-2-acetamido-2,6-dideoxy-beta-L-arabino-hex-4-ulose + L-glutamate  (intracellular)
   Genes: HMU02370
   KEGG R09825

20. UDP-N-acetylglucosamine hydro-lyase (inverting; UDP-2-acetamido-2,6-dideoxy-beta-L-arabino-hexos-4-ulose-forming) (MNXR13250_i), EC 4.2.1.115
   UDP-N-acetyl-alpha-D-glucosamine(2-) ⇌ UDP-2-acetamido-2,6-dideoxy-beta-L-arabino-hex-4-ulose + H2O  (intracellular)
   Genes: HMU09920
   KEGG R09697

21. L-glutamine:D-fructose-6-phosphate isomerase (deaminating) (MNXR37162_i), EC 2.6.1.16
   L-glutamine zwitterion + beta-D-fructofuranose 6-phosphate(2-) ⇌ 2-ammonio-2-deoxy-D-glucopyranose 6-phosphate(1-) + L-glutamate  (intracellular)
   Genes: HMU14410 or MetaCyc_GJBK_1473_MONOMER
   KEGG R00768

22. D-Glucosamine 1-phosphate 1,6-phosphomutase (MNXR4183_i), EC 5.4.2.10, 5.4.2.2
   alpha-D-glucosamine 1-phosphate(1-) ⇌ 2-ammonio-2-deoxy-D-glucopyranose 6-phosphate(1-)  (intracellular)
   Genes: HMU01400 or MetaCyc_GJBK_1429_MONOMER
   KEGG R02060

23. D-glucosamine-6-phosphate aminohydrolase (ketol isomerizing) (MNXR37125_i), EC 3.5.99.6
   H2O + 2-ammonio-2-deoxy-D-glucopyranose 6-phosphate(1-) ⇌ NH4(+) + beta-D-fructofuranose 6-phosphate(2-)  (intracellular)
   Genes: HMU14410
   KEGG R00765

24. alpha-D-Glucose 6-phosphate ketol-isomerase (MNXR35757_i), EC 5.3.1.9
   beta-D-fructofuranose 6-phosphate(2-) ⇌ alpha-D-glucose 6-phosphate(2-)  (intracellular)
   Genes: HMU04990 or MetaCyc_GJBK_524_MONOMER
   KEGG R02740

25. ATP:alpha-D-glucose 6-phosphotransferase (MNXR14890_i), EC 2.7.1.1, 2.7.1.2
   H(+) + alpha-D-glucose 6-phosphate(2-) + ADP ⇌ ATP + alpha-D-glucose  (intracellular)
   Genes: HMU04980
   KEGG R01786

26. Polyphosphate:D-glucose 6-phosphotransferase (MNXR14977_i), EC 2.7.1.63
   an oligophosphate + alpha-D-glucose ⇌ an oligophosphate + alpha-D-glucose 6-phosphate(2-)  (intracellular)
   Genes: HMU04980
   KEGG R02189

27. UDP-2-acetamido-3-amino-2,3-dideoxy-alpha-D-glucuronate:2-oxoglutarate aminotransferase (MNXR61391_i), EC 2.6.1.-, 2.6.1.98
   2-oxoglutarate + UDP-2-acetamido-3-amino-2,3-dideoxy-alpha-D-glucuronate ⇌ UDP-2-acetamido-2-deoxy-alpha-D-ribo-hex-3-uluronate + L-glutamate  (intracellular)
   Genes: HMU06610
   KEGG R10141

28. CTP:N-acetylneuraminate cytidylyltransferase (MNXR1223_i), EC 2.7.7.43
   H(+) + diphosphate(3-) + CMP-N-acetyl-beta-neuraminate ⇌ N-acetylneuraminate + CTP(3-)  (intracellular)
   Genes: HMU06140 or HMU11730
   KEGG R01117

29. phosphoenolpyruvate:N-acetyl-D-mannosamine C-(1-carboxyvinyl)transferase (phosphate-hydrolysing, 2-carboxy-2-oxoethyl-forming) (MNXR59284_i), EC 2.5.1.56, 4.1.3.19
   H2O + N-acetyl-alpha-D-mannosamine + phosphoenolpyruvate ⇌ N-acetylneuraminate + phosphate  (intracellular)
   Genes: HMU06150
   KEGG R01804

30. CTP:N-glycoloylneuraminate cytidylyltransferase (MNXR15600_i), EC 2.7.7.43
   H(+) + diphosphate(3-) + CMP-N-glycoloyl-beta-neuraminate(2-) ⇌ N-glycoloylneuraminate + CTP(3-)  (intracellular)
   Genes: HMU06140 or HMU11730
   KEGG R04215

31. Phosphoenolpyruvate:UDP-N-acetyl-D-glucosamine 1-carboxyvinyl-transferase (MNXR55980_i), EC 2.5.1.7
   UDP-N-acetyl-alpha-D-glucosamine(2-) + phosphoenolpyruvate ⇌ UDP-N-acetyl-3-O-(1-carboxylatovinyl)-alpha-D-glucosamine + phosphate  (intracellular)
   Genes: HMU03660 or MetaCyc_GJBK_385_MONOMER
   KEGG R00660

32. phosphoenolpyruvate:2,4-bis(acetylamino)-2,4,6-trideoxy-beta-L-altropyranose transferase (phosphate-hydrolysing, 2,7-acetylamino-transfering, 2-carboxy-2-oxoethyl-forming) (MNXR19043_i), EC 2.5.1.97
   H2O + 2,4-diacetamido-2,4,6-trideoxy-beta-L-altrose + phosphoenolpyruvate ⇌ pseudaminate + phosphate  (intracellular)
   Genes: HMU11700
   KEGG R09841

33. 2,3-diacetamido-2,3-dideoxy-alpha-D-glucuronate 2-epimerase (MNXR18951_i), EC 5.1.3.23
   UDP-2,3-diacetamido-2,3-dideoxy-alpha-D-glucuronate ⇌ UDP-2,3-diacetamido-2,3-dideoxy-alpha-D-mannuronate  (intracellular)
   Genes: HMU06640
   KEGG R09600

34. phosphoenolpyruvate:N-acetyl-D-mannosamine-6-phosphate C-(1-carboxyvinyl)transferase (phosphate-hydrolysing, 2-carboxy-2-oxoethyl-forming) (MNXR54955_i), EC 2.5.1.56, 2.5.1.57
   N-acetyl-D-mannosamine-6-phosphate + H2O + phosphoenolpyruvate ⇌ N-acetylneuraminate-9-phosphate + phosphate  (intracellular)
   Genes: HMU06150
   KEGG R04435

35. UDP-N-acetyl-D-glucosamine 2-epimerase (MNXR55977_i), EC 3.2.1.-, 3.2.1.183, 5.1.3.14
   H2O + UDP-N-acetyl-alpha-D-glucosamine(2-) ⇌ H(+) + UDP + N-acetyl-alpha-D-mannosamine  (intracellular)
   Genes: MetaCyc_GJBK_688_MONOMER
   KEGG R00414

36. UDP-N-acetyl-D-glucosamine 2-epimerase (MNXR55976_i), EC 5.1.3.14
   UDP-N-acetyl-alpha-D-glucosamine(2-) ⇌ UDP-N-acetyl-alpha-D-mannosamine  (intracellular)
   Genes: MetaCyc_GJBK_688_MONOMER
   KEGG R00420